Riboflavin metabolism in Bifidobacterium pseudocatenulatum
Subsystem of Bifidobacterium_pseudocatenulatum (ChildrenGutMicrobialGEMs), a genome-scale metabolic model of Bifidobacterium pseudocatenulatum. It holds 9 reactions.

1. 5-amino-6-(5-phosphoribitylamino)uracil:NADP+ 1'-oxidoreductase, EC 1.1.1.193
   NADP + 5-Amino-6--5-phosphoribitylaminouracil <-> H+ + NADPH + 5-Amino-6--5-phosphoribosylaminouracil  (cyrosol)

2. GTP 7,8-8,9-dihydrolase (pyrophosphate-forming), EC 3.5.4.25
   3 H2O + GTP -> PPi + H+ + Formate + 2,5-Diamino-6-(5'-phosphoribosylamino)-4-pyrimidineone  (cyrosol)
   Genes: unknown gene

3. 2,5-Diamino-6-hydroxy-4-(5-phosphoribosylamino)-pyrimidine, EC 3.5.4.26
   H+ + H2O + 2,5-Diamino-6-(5'-phosphoribosylamino)-4-pyrimidineone -> NH3 + 5-Amino-6--5-phosphoribosylaminouracil  (cyrosol)

4. pyrimidine phosphatase, EC 3.1.3.-
   H2O + 5-Amino-6--5-phosphoribitylaminouracil -> H+ + Phosphate + 4--1-D-Ribitylamino-5-aminouracil  (cyrosol)
   Genes: unknown gene

5. 6,7-Dimethyl-8-(1-D-ribityl)lumazine:6,7-dimethyl-8-(1-D-ribityl), EC 2.5.1.78
   4--1-D-Ribitylamino-5-aminouracil + 3-4-dihydroxy-2-butanone4-phosphate -> H+ + 2 H2O + Phosphate + 6-7-Dimethyl-8--1-D-ribityllumazine  (cyrosol)
   Genes: unknown gene

6. 6,7-Dimethyl-8-(1-D-ribityl)lumazine:6,7-dimethyl-8-(1-D-ribityl), EC 2.5.1.9
   2 6-7-Dimethyl-8--1-D-ribityllumazine -> Riboflavin + 4--1-D-Ribitylamino-5-aminouracil  (cyrosol)
   Genes: unknown gene

7. ATP:riboflavin 5'-phosphotransferase, EC 2.7.1.26
   ATP + Riboflavin <-> ADP + FMN  (cyrosol)

8. ATP:FMN adenylyltransferase, EC 2.7.7.2
   ATP + FMN -> PPi + FAD  (cyrosol)

9. 3,4-Dihydroxy-2-butanone 4-phosphate synthase, EC 4.1.99.12
   D-Ribulose5-phosphate -> H+ + Formate + 3-4-dihydroxy-2-butanone4-phosphate  (cyrosol)
   Genes: unknown gene